molybdenum cofactor biosynthesis in an organism or community that the file does not name
Subsystem of Pseudomonas_E_sp_S3_bc03_testmultiplegenomes (TheMEMOLab/SalmonMicrobialGenomeAtlas_SMGA), a genome-scale metabolic model of an organism or community that the file does not name. It holds 5 reactions and 5 genes.
The model file names no subsystems; reactions are grouped by the subsystem or pathway that their identifiers have in BiGG, VMH, KEGG or MetaCyc, so a group may be only a fragment of its pathway.

1. adenylyl molybdopterin molybdate molybdate transferase AMP forming (R_rxn16583), EC 2.10.1.1
   H+ + Molybdate + 5'-O-{[({[(5aR,8R,9aR)-2-amino-4-oxo-6-sulfanyl-7-sulfido-3,5,5a,8,9a,10-hexahydro-4H-pyrano[3,2-g]pteridin-8-yl]methoxy}phosphinato)oxy]phosphinato}adenosine => H2O + AMP + Mo-molybdopterin  (cytosol)
   Genes: Pseudomonas_E_sp._S3_bc03__testmultiplegenomes.RAST.CDS.4791

2. adenylyltransferase and sulfurtransferase MOCS3 (R_rxn21729), EC 2.7.7.80
   Diphosphate + Carboxyadenylated-MPT-synthases => ATP + cpd27484  (cytosol)
   Genes: Pseudomonas_E_sp._S3_bc03__testmultiplegenomes.RAST.CDS.3802

3. thiocarboxylated molybdopterin synthase cyclic pyranopterin monophosphate sulfurtransferase (R_rxn24830), EC 2.8.1.12
   2 cpd27484 + M02488 => H2O + 8-amino-2,12,12-trihydroxy-4,4a,5a,6,9,10,11,11a,12,12a-decahydro-[1,3,2]dioxaphosphinino[4',5':5,6]pyrano[3,2-g]pteridine 2-oxide + 2 Thiocarboxylated-MPT-synthases  (cytosol)
   Genes: Pseudomonas_E_sp._S3_bc03__testmultiplegenomes.RAST.CDS.1701

4. R_rxn45996, EC 4.6.1.17
   H2O + (8S)-3',8-cyclo-7,8-dihydroguanosine 5'-triphosphate <=> Diphosphate + 8-amino-2,12,12-trihydroxy-4,4a,5a,6,9,10,11,11a,12,12a-decahydro-[1,3,2]dioxaphosphinino[4',5':5,6]pyrano[3,2-g]pteridine 2-oxide  (cytosol)
   Genes: Pseudomonas_E_sp._S3_bc03__testmultiplegenomes.RAST.CDS.1703

5. R_rxn45425, EC 4.1.99.22
   S-Adenosyl-L-methionine + GTP + A(H2) <=> H+ + L-Methionine + 5'-Deoxyadenosine + an oxidized electron carrier + (8S)-3',8-cyclo-7,8-dihydroguanosine 5'-triphosphate  (cytosol)
   Genes: Pseudomonas_E_sp._S3_bc03__testmultiplegenomes.RAST.CDS.4591